AGORA2 Salmonella enterica subsp enterica serovar Typhimurium str STm1: Unassigned
Organism: Salmonella enterica subsp enterica serovar Typhimurium str STm1
6 reactions and 16 genes.

reaction | equation | compartment | EC | gene rule | PMID
Oxaloacetate Decarboxylase | H+ + Oxaloacetate -> CO2 + Pyruvate | cytosol | 1.1.1.38, 1.1.1.40, 4.1.1.-, 4.1.1.3 | (B571_RS28365 or B571_RS44360 or B571_RS28135) or (B571_RS32610 or B571_RS48300) | -
Propanoate:CoA ligase (AMP-forming) irreversible | ATP + H+ + Propionate -> Propinol adenylate + Diphosphate | cytosol | - | B571_RS49640 or WP_000083882.1 | -
Propinol Adenylate:Coa Ligase (AMP-Forming) Ec:6.2.1.17 Ec:6.2.1.1 | Propinol adenylate + CoA <-> AMP + H+ + Propanoyl-CoA | cytosol | 6.2.1.17 | WP_000083882.1 or B571_RS49640 | -
ATP:(R)-Glycerate 3-Phosphotransferase Ec:2.7.1.31 | ATP + D-glycerate -> 3-Phospho-D-glycerate + ADP + H+ | cytosol | 2.7.1.31 | (WP_000706479.1 or WP_001520562.1 or B571_RS46875 or B571_RS35740 or B571_RS39755 or WP_000706331.1) or (B571_RS38365 or B571_RS31170) | -
Isocitrate:NADP+ Oxidoreductase (Decarboxylating) Ec:1.1.1.42 | Isocitrate + NADP+ <-> oxalatosuccinate(3-) + H+ + NADPH | cytosol | 1.1.1.42 | B571_RS39380 | -
Oxalosuccinate:NADP+ Oxidoreductase (Decarboxylating) Ec:1.1.1.42 | oxalatosuccinate(3-) + H+ -> 2-Oxoglutarate + CO2 | cytosol | 1.1.1.42 | B571_RS39380 | -

Genes: B571_RS28365, B571_RS44360, B571_RS28135, B571_RS32610, B571_RS48300, B571_RS39380, WP_000083882.1, B571_RS49640, WP_000706479.1, WP_001520562.1, B571_RS46875, B571_RS35740, B571_RS39755, WP_000706331.1, B571_RS38365, B571_RS31170